One subsystem of Genome-scale model of Yarrowia lipolytica W29 (yhong075-sketch/iyali26_gem), a genome-scale metabolic model of Yarrowia lipolytica: 8 reactions and 6 genes.

- H2O + oxygen + pyridoxamine 5'-phosphate => ammonium + hydrogen peroxide + pyridoxal 5'-phosphate in the cytoplasm. pyridoxamine 5'-phosphate oxidase (EC 1.4.3.5), encoded by YALI1_D17482g [YALI1D17482g]. Rhea 15817, 15818; KEGG R00277; MetaNetX MNXR103355.
- oxygen + pyridoxine 5'-phosphate <=> hydrogen peroxide + pyridoxal 5'-phosphate in the cytoplasm. pyridoxine 5'-phosphate oxidase (EC 1.4.3.5), encoded by YALI1_D17482g [YALI1D17482g]. Rhea 15149, 15150; KEGG R00278; MetaNetX MNXR102438.
- oxygen + pyridoxine => hydrogen peroxide + pyridoxal in the cytoplasm. pyridoxine oxidase (EC 1.4.3.5), encoded by YALI1_D17482g [YALI1D17482g]. Rhea 15033, 15034; KEGG R01711; MetaNetX MNXR103363.
- 2 H2O + ammonium + 0.5 oxygen + pyridoxal + H+_p+1 => 2 hydrogen peroxide + pyridoxamine in the cytoplasm. pyridoxal oxidase (EC 1.4.3.5), encoded by YALI1_D17482g [YALI1D17482g]. MetaNetX MNXR103365.
- NADP(+)_C21H28N7O17P3 + pyridoxine <=> H+_p+1 + NADPH + pyridoxal in the cytoplasm. Pyridoxine:NADP+ 4-oxidoreductase (EC 1.1.1.65), encoded by YALI1_F03136g [YALI1F03136g]. Rhea 16129, 16130; KEGG R01708; MetaNetX MNXR103366.
- H2O + 4-(phosphonooxy)-L-threonine + 2 H+_p+1 => phosphate + 4-hydroxy-L-threonine in the cytoplasm. 4-hydroxy-L-threonine synthase (EC 4.2.3.1), encoded by YALI1_F30459g [YALI1F30459g]. Rhea 30659, 30660; KEGG R05086; MetaNetX MNXR95024.
- D-ribulose 5-phosphate + L-glutamine + glyceraldehyde 3-phosphate + 2 H+_p+1 => 3 H2O + phosphate + L-glutamate + pyridoxal 5'-phosphate in the cytoplasm. NO NAME (EC 3.5.1.2, 4.3.3.6), encoded by YALI1_E24461g [YALI1E24461g] and YALI1_C33299g [YALI1C33299g]. MetaNetX MNXR146192.
- ATP + pyridoxine => ADP + pyridoxine 5'-phosphate in the cytoplasm. pyridoxine kinase (EC 2.7.1.35, 2.7.1.-), encoded by COBRAProtein874 [YALI1A08512g]. Rhea 25108, 25109; KEGG R01909; MetaNetX MNXR103362.

Genes: YALI1_F30459g, YALI1_D17482g, COBRAProtein874, YALI1_E24461g, YALI1_C33299g, YALI1_F03136g

Subsystem: Vitamin B6 metabolism